Glycolysis / Gluconeogenesis in Bacillus subtilis subsp. subtilis str. 168
Subsystem of TanL1_transposed_filled_constrained (YahyaFarooqi/AntiGEM), a genome-scale metabolic model of Bacillus subtilis subsp. subtilis str. 168. It holds 11 reactions and 15 genes.
The model file names no subsystems; reactions are grouped by the subsystem or pathway that their identifiers have in BiGG, VMH, KEGG or MetaCyc, so a group may be only a fragment of its pathway.

- D-Glucose 6-phosphate -> D-Fructose 6-phosphate in the cytosol. Glucose-6-phosphate isomerase (EC 5.3.1.9), encoded by pgi.
- ATP + D-Fructose 6-phosphate -> ADP + D-Fructose 1,6-bisphosphate + H+ in the cytosol. Phosphofructokinase (EC 2.7.1.11), encoded by pfkA.
- D-Fructose 1,6-bisphosphate -> Dihydroxyacetone phosphate + Glyceraldehyde 3-phosphate in the cytosol. Fructose-bisphosphate aldolase (EC 4.1.2.13), encoded by iolJ or fbaA.
- Dihydroxyacetone phosphate -> Glyceraldehyde 3-phosphate in the cytosol. Triose-phosphate isomerase (EC 5.3.1.1), encoded by tpiA.
- Glyceraldehyde 3-phosphate + NAD+ + Phosphate -> 3-Phospho-D-glyceroyl phosphate + H+ + NADH in the cytosol. Glyceraldehyde-3-phosphate dehydrogenase (EC 1.2.1.12, 1.2.1.59), encoded by gapA.
- 3-Phospho-D-glyceroyl phosphate + H+ + NADPH -> Glyceraldehyde 3-phosphate + NADP+ + Phosphate in the cytosol. Glyceraldehyde-3-phosphate dehydrogenase (NAD(P)+) (phosphorylating) (EC 1.2.1.13, 1.2.1.59), encoded by gapB.
- 3-Phospho-D-glyceroyl phosphate + ADP -> 3-Phospho-D-glycerate + ATP in the cytosol. Phosphoglycerate kinase (EC 2.7.2.3), encoded by pgk.
- 3-Phospho-D-glycerate -> D-Glycerate 2-phosphate in the cytosol. Phosphoglycerate mutase (EC 5.4.2.1, 5.4.2.11, 5.4.2.12), encoded by pgm.
- D-Glycerate 2-phosphate -> H2O + Phosphoenolpyruvate in the cytosol. Enolase (EC 4.2.1.11), encoded by eno.
- ADP + H+ + Phosphoenolpyruvate -> ATP + Pyruvate in the cytosol. Pyruvate kinase (EC 2.7.1.40), encoded by pyk.
- CoA + NAD+ + Pyruvate -> Acetyl-CoA + CO2 + NADH in the cytosol. Pyruvate dehydrogenase (EC 1.8.1.4, 1.2.1.51, 1.2.4.1, 2.3.1.12), encoded by pdhA and pdhB and pdhC and pdhD.